Pathway: Sulfur cycle - Virgibacillus salarius
KEGG pathway vss01320
Organism: Virgibacillus salarius (Prokaryotes > Bacteria > Bacilli > Virgibacillus)
Derived from the reference map by orthology, which does not show that the pathway is active here.
Only part of this genome's gene assignments is listed here.
Class: Pathway map

Sulfur is one of the six most common chemical elements CHNOPS that constitute living organisms. This map shows a biogeochemical cycle of sulfur compounds and how different microorganisms are responsible for chemical transformations under different environments including atmospheric, hydrospheric and lithospheric environments. Details of chemical reactions and responsible enzymes are shown in map00920 for Sulfur metabolism. Here chemical transformations are represented by KEGG modules, including sulfur reduction from elemental sulfur to hydrogen sulfide by sulfur-reducing bacteria and archaea, sulfide oxidation from hydrogen sulfide to elemental sulfur by sulfur-oxidizing phototrophs, sulfur oxidataion from thiosulfate to sulfate by sulfur-oxidizing chemotrophs, dissimilatory sulfate reduction by sulfate-reducing bacteria and archaea, and assimilatory sulfate reduction by both prokaryotes and eukaryotes excluding animals.

Reactions
  Sulfate => Adenylyl sulfate. ATP + Sulfate <=> Diphosphate + Adenylyl sulfate (R00529, EC 2.7.7.4). Catalysed by sulfate adenylyltransferase: sat (PD280_07040).
  Adenylyl sulfate => 3'-Phosphoadenylyl sulfate. ATP + Adenylyl sulfate <=> ADP + 3'-Phosphoadenylyl sulfate (R00509, EC 2.7.1.25). Catalysed by adenylylsulfate kinase: cysC (PD280_07050).
  Hydrogen sulfide => L-Cysteine. O-Acetyl-L-serine + Hydrogen sulfide <=> L-Cysteine + Acetate (R00897, EC 2.5.1.47). Catalysed by cysteine synthase: cysK (PD280_05540).

Modules complete in this genome
  Cysteine biosynthesis, serine => cysteine (M00021)
